Glyoxylate and dicarboxylate metabolism in Listeria monocytogenes serotype 4b str. 81-0592
Subsystem of 1196160.3 (emmamglass/PATHGENN), a genome-scale metabolic model of Listeria monocytogenes serotype 4b str. 81-0592. It holds 6 reactions and 14 genes.
The model file names no subsystems; reactions are grouped by the subsystem or pathway that their identifiers have in BiGG, VMH, KEGG or MetaCyc, so a group may be only a fragment of its pathway.
Identifiers like lsi:HN6_01249 are KEGG genes, often of other species, which seem to stand in for this genome's matching genes.

1. Phosphoglycolate Phosphatase, Glyoxysomal (rxn35247_c), EC 3.1.3.18
   2-Phosphoglycolate + H2O -> Phosphate + Glycolate  (cytosol)
   Genes: lsi:HN6_01249 or lwi:UE46_00685

2. Glycolate dehydrogenase (NAD) (rxn34300_c), EC 1.1.1.26, 1.1.1.29, 1.1.99.14
   Glycolate + NAD <-> Glyoxalate + NADH + H+  (cytosol)
   Genes: lmf:LMOf2365_0095

3. Aminomethyltransferase (rxn19763_c), EC 1.4.4.2, 1.8.1.4, 2.1.2.10
   NAD + Glycine + Tetrahydrofolate <-> NADH + CO2 + NH3 + 5-10-Methylenetetrahydrofolate  (cytosol)
   Genes: lmf:LMOf2365_1365 or lmf:LMOf2365_1366 or lmf:LMOf2365_2396 or lmf:LMOf2365_1388 or lmoe:BN418_1273 or lmog:BN389_13740

4. Nad+ Oxidoreductase (rxn33328_c), EC 1.17.1.9, 1.2.1.2
   NAD + Formate -> NADH + CO2  (cytosol)
   Genes: lmf:LMOf2365_2558 or mff:MFFC18_30690

5. Hydroxypyruvate Aldose-Ketose-Isomerase (rxn01015_c), EC 5.3.1.22
   Hydroxypyruvate <-> Tartronate semialdehyde  (cytosol)
   Genes: cohn:KCTCHS21_10200

6. CAT (rxn31381_c), EC 1.11.1.21, 1.11.1.6
   2 H2O2 -> 2 H2O + O2  (cytosol)
   Genes: rsa:RSal33209_0845 or lmc:Lm4b_02761